One subsystem of Lactobacillus rhamnosus strain 4B15 (Tjmoutinho/Lactobacillus), a genome-scale metabolic model of Lacticaseibacillus rhamnosus: 4 reactions and 3 genes.
The model file names no subsystems; reactions are grouped by the subsystem or pathway that their identifiers have in BiGG, VMH, KEGG or MetaCyc, so a group may be only a fragment of its pathway.

1. rxn03366, EC 1.2.1.-
   H2O + NADP + 5-(2'-Formylethyl)-4,6-dihydroxypicolinate ⇌ NADPH + 2 H+ + 5-(2'-Carboxyethyl)-4,6-dihydroxypicolinate  (cytosol)
   Genes: 47715_._288_._peg_._1335

2. rxn03365, EC 1.2.1.-
   H2O + NAD + 5-(2'-Formylethyl)-4,6-dihydroxypicolinate ⇌ NADH + 2 H+ + 5-(2'-Carboxyethyl)-4,6-dihydroxypicolinate  (cytosol)
   Genes: 47715_._288_._peg_._1335

3. 2-oxoadipate dehydrogenase complex, EC 1.2.4.2, 1.8.1.4, 2.3.1.61
   NAD + CoA + H+ + 2-Oxoadipate ⇌ NADH + CO2 + Glutaryl-CoA  (cytosol)
   Genes: 47715_._288_._peg_._902

4. Indole-3-acetamide amidohydrolase, EC 3.5.1.4
   H2O + Indole-3-acetamide → NH3 + Indoleacetate  (cytosol)
   Genes: 47715_._288_._peg_._1492

Subsystem: Tryptophan metabolism